MetaCyc:Rubisco shunt in an organism or community that the file does not name
Subsystem of Model Exported from COBRA Toolbox (emilpaulitz/PCM), a genome-scale metabolic model of an organism or community that the file does not name. It holds 21 reactions and 16 genes.

1. Pyr kinase, EC 2.7.1.40
   Adenosine 5-diphosphate + Phosphoenolpyruvate + H+, proton + 0.00453478 prot_G00109 + 0.00471312 prot_G00682 → Adenosine 5-triphosphate + Pyruvate  (chloroplast)
   Genes: ATAre_6_1G38800 and ATAre_6_3G32050
   Rhea 18157, 18158; KEGG R00200; MetaNetX MNXR103371

2. Ru5P kinase, EC 2.7.1.19
   Adenosine 5-triphosphate + Ribulose 5-phosphate + 0.0168559 prot_G00228 → Adenosine 5-diphosphate + H+, proton + Ribulose 1,5-bisphosphate  (chloroplast)
   Genes: ATAre_6_1G38400
   Rhea 19365, 19366; KEGG R01523; MetaNetX MNXR191166

3. Pyr kinase, EC 2.7.1.40
   Adenosine 5-diphosphate + Phosphoenolpyruvate + H+, proton + 0.00471312 prot_G00682 + 0.00459929 prot_G01339 → Adenosine 5-triphosphate + Pyruvate  (chloroplast)
   Genes: ATAre_6_3G32050 and ATAre_6_5G51160
   Rhea 18157, 18158; KEGG R00200; MetaNetX MNXR103371

4. D-Fructose 6-phosphate:D-glyceraldehyde-3-phosphate glycolaldehyde transferase (reversible), EC 2.2.1.1
   2 H+, proton + Xylulose 5-phosphate + Erythrose 4-phosphate + 0.173234 prot_G00504 → D-Fructose 6-phosphate + Glyceraldehyde 3-phosphate  (chloroplast)
   Genes: ATAre_6_2G44020
   Rhea 27626, 27627; KEGG R01067; MetaNetX MNXR106812

5. D-Fructose 6-phosphate:D-glyceraldehyde-3-phosphate glycolaldehyde transferase, EC 2.2.1.1
   D-Fructose 6-phosphate + Glyceraldehyde 3-phosphate + 0.173234 prot_G00504 → 2 H+, proton + Xylulose 5-phosphate + Erythrose 4-phosphate  (chloroplast)
   Genes: ATAre_6_2G44020
   Rhea 27626, 27627; KEGG R01067; MetaNetX MNXR106812

6. D-Fructose 6-phosphate:D-glyceraldehyde-3-phosphate glycolaldehyde transferase (reversible), EC 2.2.1.1
   2 H+, proton + Xylulose 5-phosphate + Erythrose 4-phosphate + 0.173354 prot_G00770 → D-Fructose 6-phosphate + Glyceraldehyde 3-phosphate  (chloroplast)
   Genes: ATAre_6_3G55510
   Rhea 27626, 27627; KEGG R01067; MetaNetX MNXR106812

7. D-Fructose 6-phosphate:D-glyceraldehyde-3-phosphate glycolaldehyde transferase, EC 2.2.1.1
   D-Fructose 6-phosphate + Glyceraldehyde 3-phosphate + 0.173354 prot_G00770 → 2 H+, proton + Xylulose 5-phosphate + Erythrose 4-phosphate  (chloroplast)
   Genes: ATAre_6_3G55510
   Rhea 27626, 27627; KEGG R01067; MetaNetX MNXR106812

8. sedoheptulose-7-phosphate:D-glyceraldehyde-3-phosphate glyceronetransferase, EC 2.2.1.2
   2 H+, proton + Glyceraldehyde 3-phosphate + Sedoheptulose 7-phosphate + 0.849979 prot_G01363 → D-Fructose 6-phosphate + Erythrose 4-phosphate  (chloroplast)
   Genes: ATAre_6_5G21210
   Rhea 17053, 17054; KEGG R08575; MetaNetX MNXR112107

9. sedoheptulose-7-phosphate:D-glyceraldehyde-3-phosphate glyceronetransferase (reversible), EC 2.2.1.2
   D-Fructose 6-phosphate + Erythrose 4-phosphate + 0.495503 prot_G01363 → 2 H+, proton + Glyceraldehyde 3-phosphate + Sedoheptulose 7-phosphate  (chloroplast)
   Genes: ATAre_6_5G21210
   Rhea 17053, 17054; KEGG R08575; MetaNetX MNXR112107

10. D-Ribulose-5-phosphate 3-epimerase (reversible), EC 5.1.3.1
   Xylulose 5-phosphate + 0.000975235 prot_G01209 → Ribulose 5-phosphate  (chloroplast)
   Genes: ATAre_6_5G59490
   Rhea 13677, 13678; KEGG R01529; MetaNetX MNXR104083

11. D-Ribulose-5-phosphate 3-epimerase, EC 5.1.3.1
   Ribulose 5-phosphate + 0.000975235 prot_G01209 → Xylulose 5-phosphate  (chloroplast)
   Genes: ATAre_6_5G59490
   Rhea 13677, 13678; KEGG R01529; MetaNetX MNXR104083

12. RuBisCO, EC 4.1.1.39
   H2O, water + Ribulose 1,5-bisphosphate + CO2, carbon dioxide + 1.14905 prot_G00291 + 3.58774 prot_O03042 → 2 H+, proton + 2 3-Phosphoglycerate + rubisco carboxylation/oxygenation constraint  (chloroplast)
   Genes: AtCg00490 and ATAre_6_1G59230
   Rhea 23124, 23125; KEGG R00024; MetaNetX MNXR191185

13. D-phosphoglycerate 2,3-phosphomutase (reversible), EC 5.4.2.11, 5.4.2.12
   3-Phosphoglycerate + 0.016403 prot_G00282 → 2-Phosphoglycerate  (chloroplast)
   Genes: ATAre_6_1G30420
   Rhea 15901, 15902; KEGG R01518; MetaNetX MNXR102547

14. 2-phospho-D-glycerate hydro-lyase (phosphoenolpyruvate-forming), EC 4.2.1.11
   2-Phosphoglycerate + 0.0517983 prot_G00156 → H2O, water + Phosphoenolpyruvate  (chloroplast)
   Genes: ATAre_6_1G65710
   Rhea 10164, 10165; KEGG R00658; MetaNetX MNXR97932

15. 2-phospho-D-glycerate hydro-lyase (phosphoenolpyruvate-forming) (reversible), EC 4.2.1.11
   H2O, water + Phosphoenolpyruvate + 0.34968 prot_G00156 → 2-Phosphoglycerate  (chloroplast)
   Genes: ATAre_6_1G65710
   Rhea 10164, 10165; KEGG R00658; MetaNetX MNXR97932

16. D-phosphoglycerate 2,3-phosphomutase, EC 5.4.2.11, 5.4.2.12
   2-Phosphoglycerate + 0.00271675 prot_G00282 → 3-Phosphoglycerate  (chloroplast)
   Genes: ATAre_6_1G30420
   Rhea 15901, 15902; KEGG R01518; MetaNetX MNXR102547

17. D-phosphoglycerate 2,3-phosphomutase (reversible), EC 5.4.2.11, 5.4.2.12
   3-Phosphoglycerate + 0.016358 prot_G00275 → 2-Phosphoglycerate  (chloroplast)
   Genes: ATAre_6_1G69540
   Rhea 15901, 15902; KEGG R01518; MetaNetX MNXR102547

18. D-phosphoglycerate 2,3-phosphomutase, EC 5.4.2.11, 5.4.2.12
   2-Phosphoglycerate + 0.00270929 prot_G00275 → 3-Phosphoglycerate  (chloroplast)
   Genes: ATAre_6_1G69540
   Rhea 15901, 15902; KEGG R01518; MetaNetX MNXR102547

19. RuBisCO, EC 4.1.1.39
   H2O, water + Ribulose 1,5-bisphosphate + CO2, carbon dioxide + 1.15244 prot_G01378 + 3.58774 prot_O03042 → 2 H+, proton + 2 3-Phosphoglycerate + rubisco carboxylation/oxygenation constraint  (chloroplast)
   Genes: AtCg00490 and ATAre_6_5G37670
   Rhea 23124, 23125; KEGG R00024; MetaNetX MNXR191185

20. RuBisCO, EC 4.1.1.39
   H2O, water + Ribulose 1,5-bisphosphate + CO2, carbon dioxide + 1.15461 prot_G01347 + 3.58774 prot_O03042 → 2 H+, proton + 2 3-Phosphoglycerate + rubisco carboxylation/oxygenation constraint  (chloroplast)
   Genes: AtCg00490 and ATAre_6_5G37680
   Rhea 23124, 23125; KEGG R00024; MetaNetX MNXR191185

21. RuBisCO, EC 4.1.1.39
   H2O, water + Ribulose 1,5-bisphosphate + CO2, carbon dioxide + 1.15129 prot_G01254 + 3.58774 prot_O03042 → 2 H+, proton + 2 3-Phosphoglycerate + rubisco carboxylation/oxygenation constraint  (chloroplast)
   Genes: AtCg00490 and ATAre_6_5G37690
   Rhea 23124, 23125; KEGG R00024; MetaNetX MNXR191185